Exchange and demand reactions in Lactobacillus jensenii SNUV360
Subsystem of EMBL GEMs Lactobacillus jensenii SNUV360, a genome-scale metabolic model of Lactobacillus jensenii SNUV360. It holds 141 reactions.

Boundary reactions, extracellular space, both ways: (S)-Propane-1,2-diol; D-Glucose; H2O; 2',3'-Cyclic AMP; 2',3'-Cyclic CMP; 2',3'-Cyclic GMP; 2',3'-Cyclic UMP; Meso-2,6-Diaminoheptanedioate; H+; 2 Hydroxymethyl phenol; 2-Oxobutanoate; L-Leucine; 3-Oxoadipate; L-Alanine; Chloride; L-alanine-D-glutamate-meso-2,6-diaminoheptanedioate-D-alanine; 6-Phospho-D-gluconate; Dextrin; L-Arabinose; L Arabinitol; Acetaldehyde; Phosphate; Riboflavin; Adenosine; Ammonium; Aminoimidazole-riboside; 2-Oxoglutarate; L-Malate; D-Alanyl-D-alanine; L-Cysteine; D-Alanine; L-Glutamine; Glycine; L-Serine; L-Threonine; L-Arginine; Maltose; N-Acetyl-D-glucosamine(anhydrous)N-Acetylmuramic acid; Arbutin; L-Lysine; Ornithine; L-Phenylalanine; Potassium; Beta-Alanine; Cellobiose; Methanol; Alpha Methyl D glucoside; Beta Methylglucoside; Butyrate (n-C4:0); Benzoate; Calcium; Cellulose (n=6 repeating units); Chorismate; Citrate; Magnesium; Mn2+; Co2+; Zinc; Succinate; CO2; Coenzyme A; Cytosine; Cu2+; Cu+; O2; L-Glutamate; Cytidine; Dihydroxyacetone; D-Lactate; Deoxyribose; D-Serine; Formaldehyde; Fe2+; Enterochelin; Fe-enterobactin; Folate; D-Fructose; Sn-Glycero-3-phosphoethanolamine; D-Galactose; D-Glucosamine; Reduced glutathione; Glycerol 3-phosphate; D-Glyceraldehyde; Glycolate; Glycerol; Guanosine; Guanine; Hydrogen sulfide; L-Histidine; Hydroquinone; Hypoxanthine; Isocitrate; L-Isoleucine; Myo-Inositol; Lactose; L-Lactate; Maltoheptaose; Two linked disacharide pentapeptide murein units (uncrosslinked, middle of chain); Two disacharide linked murein units, pentapeptide crosslinked tetrapeptide (A2pm->D-ala) (middle of chain); Two disacharide linked murein units, pentapeptide corsslinked tripeptide (A2pm->A2pm) (middle of chain); Three linked disacharide pentapeptide murein units (uncrosslinked, middle of chain); Three disacharide linked murein units (pentapeptide crosslinked tetrapeptide (A2pm->D-ala) tetrapeptide corsslinked tetrapeptide (A2pm->D-ala)) (middle of chain); Two disacharide linked murein units, tetrapeptide corsslinked tetrapeptide (A2pm->D-ala) (middle of chain); Three disacharide linked murein units (tetrapeptide crosslinked tetrapeptide (A2pm->D-ala) & tetrapeptide corsslinked tetrapeptide (A2pm->D-ala)) (middle of chain); Two linked disacharide pentapeptide and tetrapeptide murein units (uncrosslinked, middle of chain); Two linked disacharide tetrapeptide murein units (uncrosslinked, middle of chain); Two linked disacharide tetrapeptide and tripeptide murein units (uncrosslinked, middle of chain); Two linked disacharide pentapeptide and tripeptide murein units (uncrosslinked, middle of chain); Melibiose; L-Methionine; Undecaprenyl-diphospho-N-acetylmuramoyl-(N-acetylglucosamine)-L-ala-D-glu-meso-2,6-diaminopimeloyl-D-ala-D-ala; Undecaprenyl diphosphate; NMN; Uridine; (R)-Pantothenate; Putrescine; Pyruvate; Sulfate; Urate; L-Tryptophan; L-Valine; Raffinose; Spermidine; Urea; D-Ribose; Salmochelin-S4-Fe-III; Salmochelin-S4; Salicin; D-Sorbitol; Shikimate; Sulfur; Sucrose; L-tartrate; Thiamin; Thymine; Undecaprenyl phosphate; Uracil; Xanthine.

Boundary reactions, cytosol, leaves the system: 2-Octaprenyl-6-hydroxyphenol; P-Cresol; 5'-deoxyribose.